Organism: Vibrio parahaemolyticus
Category: Metabolite Pathway / Metabolic
Propagated by homology from SMP0653520

Description:
The metabolism of 1-Acyl-sn-glycero-3-phosphoethanolamine compounds represents a tightly coordinated sequence of biosynthetic and degradative processes that connect lipid metabolism with central carbon pathways such as glycolysis. The pathway typically begins with the formation of glycerol 3-phosphate, generated through the NADPH-dependent reduction of dihydroxyacetone phosphate (DHAP) by glycerol-3-phosphate dehydrogenase, linking the lipid pathway to glycolytic intermediates. This glycerol 3-phosphate then serves as a foundational scaffold for phospholipid biosynthesis. In the first acylation step, glycerol-3-phosphate acyltransferase transfers an acyl group from a corresponding acyl-CoA (such as lauroyl-, myristoyl-, or palmitoyl-CoA) to the sn-1 position, producing a lysophosphatidic acid (LysoPA) species. A second acyl chain, typically unsaturated, is added at the sn-2 position by 1-acylglycerol-3-phosphate O-acyltransferase, forming a fully acylated phosphatidic acid (PA). This PA is then activated by CDP-diglyceride synthetase using cytidine triphosphate (CTP) to yield CDP-diacylglycerol (CDP-DG), a key intermediate in the biosynthesis of phospholipids. Through the action of phosphatidylserine synthase, L-serine is incorporated to form phosphatidylserine (PS), which is subsequently decarboxylated by phosphatidylserine decarboxylase to produce phosphatidylethanolamine (PE). This PE can then undergo N-acylation of its ethanolamine headgroup, catalyzed by phospholipase A1, which transfers an additional acyl group (often saturated) from an acyl-CoA to form 1-Acyl-sn-glycero-3-phosphoethanolamine (N-acyl-PE). At this point, the N-acyl-PE molecule may function as a membrane-associated signaling or structural lipid. However, it can also be routed back into central metabolism. Glycerophosphoryl diester phosphodiesterase hydrolyzes the compound to yield 1-acyl-sn-glycerol 3-phosphate, ethanolamine, and a proton. The liberated ethanolamine is further catabolized by ethanolamine ammonia-lyase, which converts it into acetaldehyde and ammonia. Acetaldehyde is then oxidized by acetaldehyde dehydrogenase in the presence of NAD⁺ and Coenzyme A to form acetyl-CoA, a core metabolic intermediate that feeds directly into the TCA cycle or glycolysis via the acetyl-CoA.

Pathway: 2-Acyl-sn-glycero-3-phosphoethanolamine (N-C18:0) metabolism (SMP0700233)